Path2Models BMID000000142647: Steroid biosynthesis
Organism: Synechocystis sp. PCC 6803 substr. PCC-P
2 reactions and 1 gene.
The model assigns no subsystems; reactions are grouped by the KEGG pathway of their KEGG reaction, so a group may be only a fragment of its pathway. Arrows are two-way because the pipeline did not curate directions.

1. farnesyl-diphosphate:farnesyl-diphosphate farnesyltransferase (MNXR59177_i), EC 2.5.1.-, 2.5.1.103, 2.5.1.21, 2.5.1.96
   2 Farnesyl diphosphate <-> diphosphate(3-) + presqualene diphosphate  (intracellular)
   Genes: SYNPCCP_2855

2. presqualene-diphosphate diphosphate-lyase (reducing, squalene-forming) (MNXR8602_i), EC 1.3.1.-, 1.3.1.96, 2.5.1.21
   H(+) + presqualene diphosphate + NADPH <-> diphosphate(3-) + squalene + NADP(+)  (intracellular)
   Genes: SYNPCCP_2855